# Nucleotide metabolism - Hymenobacter sp. DG25B
KEGG pathway hyd01232
Organism: Hymenobacter sp. DG25B (Prokaryotes > Bacteria > Bacteroidota > Hymenobacter)
Projected from a reference pathway through KEGG orthologs, so not all of it need apply to this organism.
Class: Pathway map

Deoxyribonucleotide biosynthesis, ADP/GDP/CDP/UDP => dATP/dGTP/dCTP/dUTP (module M00053, complete in this genome):
1. ADP => dADP. dADP + Thioredoxin disulfide + H2O <=> Thioredoxin + ADP (R02017, EC 1.17.4.1). Catalysed by ribonucleoside-diphosphate reductase alpha chain: PK28_01135; ribonucleoside-diphosphate reductase beta chain: PK28_01125.
2. dADP <=> dATP. ATP + dADP <=> ADP + dATP (R01137, EC 2.7.4.6). Catalysed by nucleoside-diphosphate kinase: PK28_04420.
3. New starting compound: GDP => dGDP. dGDP + Thioredoxin disulfide + H2O <=> GDP + Thioredoxin (R02019, EC 1.17.4.1). Catalysed by ribonucleoside-diphosphate reductase alpha chain: PK28_01135; ribonucleoside-diphosphate reductase beta chain: PK28_01125.
4. dGDP <=> dGTP. ATP + dGDP <=> ADP + dGTP (R01857, EC 2.7.4.6). Catalysed by nucleoside-diphosphate kinase: PK28_04420.
5. New starting compound: CDP => dCDP. dCDP + Thioredoxin disulfide + H2O <=> Thioredoxin + CDP (R02024, EC 1.17.4.1). Catalysed by ribonucleoside-diphosphate reductase alpha chain: PK28_01135; ribonucleoside-diphosphate reductase beta chain: PK28_01125.
6. dCDP <=> dCTP. ATP + dCDP <=> ADP + dCTP (R02326, EC 2.7.4.6). Catalysed by nucleoside-diphosphate kinase: PK28_04420.
7. New starting compound: UDP <=> dUDP. dUDP + Thioredoxin disulfide + H2O <=> Thioredoxin + UDP (R02018, EC 1.17.4.1). Catalysed by ribonucleoside-diphosphate reductase alpha chain: PK28_01135; ribonucleoside-diphosphate reductase beta chain: PK28_01125.
8. dUDP <=> dUTP. ATP + dUDP <=> ADP + dUTP (R02331, EC 2.7.4.6). Catalysed by nucleoside-diphosphate kinase: PK28_04420.

Guanine ribonucleotide biosynthesis, IMP => GDP,GTP (module M00050, complete in this genome):
1. IMP => Xanthosine 5'-phosphate. IMP + NAD+ + H2O <=> Xanthosine 5'-phosphate + NADH + H+ (R01130, EC 1.1.1.205). Catalysed by IMP dehydrogenase: PK28_15105.
2. Xanthosine 5'-phosphate => GMP. ATP + Xanthosine 5'-phosphate + Ammonia <=> AMP + Diphosphate + GMP (R01230, EC 6.3.5.2). Catalysed by GMP synthase (glutamine-hydrolysing): guaA (PK28_08365). Alternatively: ATP + Xanthosine 5'-phosphate + L-Glutamine + H2O <=> AMP + Diphosphate + GMP + L-Glutamate (R01231, EC 6.3.5.2). Catalysed by GMP synthase (glutamine-hydrolysing): guaA.
3. GMP <=> GDP. ATP + GMP <=> ADP + GDP (R00332, EC 2.7.4.8). Catalysed by guanylate kinase: PK28_15740.
4. GDP <=> GTP. ATP + GDP <=> ADP + GTP (R00330, EC 2.7.4.6). Catalysed by nucleoside-diphosphate kinase: PK28_04420.

Pyrimidine ribonucleotide biosynthesis, UMP => UDP/UTP,CDP/CTP (module M00052, complete in this genome):
1. UMP <=> UDP. ATP + UMP <=> ADP + UDP (R00158, EC 2.7.4.22). Catalysed by uridylate kinase: pyrH (PK28_15725).
2. UDP <=> UTP. ATP + UDP <=> ADP + UTP (R00156, EC 2.7.4.6). Catalysed by nucleoside-diphosphate kinase: PK28_04420.
3. UTP => CTP. ATP + UTP + Ammonia <=> ADP + Orthophosphate + CTP (R00571, EC 6.3.4.2). Catalysed by CTP synthase: PK28_13540. Alternatively: ATP + UTP + L-Glutamine + H2O <=> ADP + Orthophosphate + CTP + L-Glutamate (R00573, EC 6.3.4.2). Catalysed by CTP synthase: PK28_13540.
4. CTP <=> CDP. ATP + CDP <=> ADP + CTP (R00570, EC 2.7.4.6). Catalysed by nucleoside-diphosphate kinase: PK28_04420.

Adenine ribonucleotide biosynthesis, IMP => ADP,ATP (module M00049, complete in this genome):
1. IMP => N6-(1,2-Dicarboxyethyl)-AMP. GTP + IMP + L-Aspartate <=> GDP + Orthophosphate + N6-(1,2-Dicarboxyethyl)-AMP (R01135, EC 6.3.4.4). Catalysed by adenylosuccinate synthase: PK28_13220.
2. N6-(1,2-Dicarboxyethyl)-AMP => AMP. N6-(1,2-Dicarboxyethyl)-AMP <=> Fumarate + AMP (R01083, EC 4.3.2.2). Catalysed by adenylosuccinate lyase: PK28_13160.
3. AMP <=> ADP. ATP + AMP <=> 2 ADP (R00127, EC 2.7.4.3). Catalysed by adenylate kinase: PK28_05815.
4. ADP <=> ATP. ATP + NDP <=> ADP + Nucleoside triphosphate (R00331, EC 2.7.4.6). Catalysed by nucleoside-diphosphate kinase: PK28_04420.

Pyrimidine deoxyribonucleotide biosynthesis, UDP => dTTP (module M00938, partly present):
1. UDP <=> dUDP. Reaction R02018 (PK28_01135, PK28_01125), as in step 7 of module M00053.
2. dUDP <=> dUTP. Reaction R02331 (PK28_04420), as in step 8 of module M00053.
3. dUTP => dUMP. dUTP + H2O <=> dUMP + Diphosphate (R02100, EC 3.6.1.23). Catalysed by dUTP diphosphatase: PK28_16195.
4. dUMP => dTMP. dUMP + 5,10-Methylenetetrahydrofolate <=> Dihydrofolate + dTMP (R02101, EC 2.1.1.45). Catalysed by thymidylate synthase: PK28_10550.
5. dTMP => dTDP. Reaction R02094. No gene is listed for this step.
6. dTDP <=> dTTP. ATP + dTDP <=> ADP + dTTP (R02093, EC 2.7.4.6). Catalysed by nucleoside-diphosphate kinase: PK28_04420.

Guanine ribonucleotide degradation, GMP => Urate (module M00959, partly present):
1. GMP => Guanosine. GMP + H2O <=> Guanosine + Orthophosphate (R01227, EC 3.1.3.5). Catalysed by 5'-nucleotidase: PK28_14155.
2. Guanosine <=> Guanine. Guanosine + Orthophosphate <=> Guanine + alpha-D-Ribose 1-phosphate (R02147, EC 2.4.2.1). Catalysed by purine-nucleoside phosphorylase: PK28_06610.
3. Guanine => Xanthine. Guanine + H2O <=> Xanthine + Ammonia (R01676, EC 3.5.4.3). Catalysed by guanine deaminase: PK28_08510.
4. Xanthine => Urate. Xanthine + NAD+ + H2O <=> Urate + NADH + H+ (R02103, EC 1.17.1.4). Catalysed by xanthine dehydrogenase YagR molybdenum-binding subunit: PK28_07930; xanthine dehydrogenase YagS FAD-binding subunit: PK28_07925.

Further reactions:
IMP => Inosine. IMP + H2O <=> Inosine + Orthophosphate (R01126, EC 3.1.3.5). Catalysed by 5'-nucleotidase: PK28_14155.
AMP => Adenosine. AMP + H2O <=> Adenosine + Orthophosphate (R00183, EC 3.1.3.5). Catalysed by 5'-nucleotidase: PK28_14155.
Inosine <=> Hypoxanthine. Inosine + Orthophosphate <=> Hypoxanthine + alpha-D-Ribose 1-phosphate (R01863, EC 2.4.2.1). Catalysed by purine-nucleoside phosphorylase: PK28_06610.
Hypoxanthine => Xanthine. Hypoxanthine + NAD+ + H2O <=> Xanthine + NADH + H+ (R01768, EC 1.17.1.4). Catalysed by xanthine dehydrogenase YagR molybdenum-binding subunit: PK28_07930; xanthine dehydrogenase YagS FAD-binding subunit: PK28_07925.
AMP => Adenine. AMP + H2O <=> Adenine + D-Ribose 5-phosphate (R00182, EC 3.2.2.4). Catalysed by AMP nucleosidase: PK28_07965.
Adenine => Hypoxanthine. Adenine + H2O <=> Hypoxanthine + Ammonia (R01244, EC 3.5.4.2). Catalysed by adenine deaminase: PK28_05085.
Hypoxanthine => IMP. IMP + Diphosphate <=> Hypoxanthine + 5-Phospho-alpha-D-ribose 1-diphosphate (R01132, EC 2.4.2.8). Catalysed by hypoxanthine phosphoribosyltransferase: PK28_05810.
dGTP => Deoxyguanosine. dGTP + H2O <=> Deoxyguanosine + Triphosphate (R01856, EC 3.1.5.1). Catalysed by dGTPase: PK28_08355.
dGMP => Deoxyguanosine. dGMP + H2O <=> Deoxyguanosine + Orthophosphate (R01968, EC 3.1.3.5). Catalysed by 5'-nucleotidase: PK28_14155.
Deoxyguanosine <=> Guanine. Deoxyguanosine + Orthophosphate <=> Guanine + 2-Deoxy-D-ribose 1-phosphate (R01969, EC 2.4.2.1). Catalysed by purine-nucleoside phosphorylase: PK28_06610.
Guanine => GMP. GMP + Diphosphate <=> Guanine + 5-Phospho-alpha-D-ribose 1-diphosphate (R01229, EC 2.4.2.8). Catalysed by hypoxanthine phosphoribosyltransferase: PK28_05810.
dGMP <=> dGDP. ATP + dGMP <=> ADP + dGDP (R02090, EC 2.7.4.8). Catalysed by guanylate kinase: PK28_15740.
Cytosine => Uracil. Cytosine + H2O <=> Uracil + Ammonia (R00974, EC 3.5.4.1). Catalysed by cytosine/creatinine deaminase: PK28_11055.
Uracil => UMP. UMP + Diphosphate <=> Uracil + 5-Phospho-alpha-D-ribose 1-diphosphate (R00966, EC 2.4.2.9). Catalysed by uracil phosphoribosyltransferase: PK28_04110.
UMP => Uridine. UMP + H2O <=> Uridine + Orthophosphate (R00963, EC 3.1.3.5). Catalysed by 5'-nucleotidase: PK28_14155.
Uridine => UMP. ATP + Uridine <=> ADP + UMP (R00964, EC 2.7.1.48). Catalysed by uridine kinase: PK28_14910.
Uridine => UMP. GTP + Uridine <=> GDP + UMP (R00968, EC 2.7.1.48). Catalysed by uridine kinase: PK28_14910.
Uridine <=> Uracil. Uridine + Orthophosphate <=> Uracil + alpha-D-Ribose 1-phosphate (R01876, EC 2.4.2.3). Catalysed by uridine phosphorylase: PK28_09145.
CMP => Cytidine. CMP + H2O <=> Cytidine + Orthophosphate (R00511, EC 3.1.3.5). Catalysed by 5'-nucleotidase: PK28_14155.
Cytidine => CMP. ATP + Cytidine <=> ADP + CMP (R00513, EC 2.7.1.48). Catalysed by uridine kinase: PK28_14910.
Cytidine => CMP. GTP + Cytidine <=> GDP + CMP (R00517, EC 2.7.1.48). Catalysed by uridine kinase: PK28_14910.
Cytidine => Uridine. Cytidine + H2O <=> Uridine + Ammonia (R01878, EC 3.5.4.5). Catalysed by cytidine deaminase: PK28_09065.
dUMP => Deoxyuridine. dUMP + H2O <=> Deoxyuridine + Orthophosphate (R02102, EC 3.1.3.5). Catalysed by 5'-nucleotidase: PK28_14155.
dCMP => Deoxycytidine. dCMP + H2O <=> Deoxycytidine + Orthophosphate (R01664, EC 3.1.3.5). Catalysed by 5'-nucleotidase: PK28_14155.
Deoxycytidine => dCMP. ATP + Deoxycytidine <=> ADP + dCMP (R01666, EC 2.7.1.74). Catalysed by deoxyadenosine/deoxycytidine kinase: PK28_06295.
Deoxycytidine => Deoxyuridine. Deoxycytidine + H2O <=> Deoxyuridine + Ammonia (R02485, EC 3.5.4.5). Catalysed by cytidine deaminase: PK28_09065.
dCTP => dUTP. dCTP + H2O <=> dUTP + Ammonia (R02325, EC 3.5.4.13). Catalysed by dCTP deaminase: PK28_08335.
dTMP => Thymidine. dTMP + H2O <=> Thymidine + Orthophosphate (R01569, EC 3.1.3.5). Catalysed by 5'-nucleotidase: PK28_14155.
dTTP => dTMP. dTTP + H2O <=> dTMP + Diphosphate (R11323, EC 3.6.1.-). Catalysed by nucleoside triphosphate pyrophosphatase: PK28_10330.
Adenosine <=> Adenine. Adenosine + Orthophosphate <=> Adenine + alpha-D-Ribose 1-phosphate (R01561, EC 2.4.2.1). Catalysed by purine-nucleoside phosphorylase: PK28_06610.
Xanthine => Xanthosine 5'-phosphate. Xanthosine 5'-phosphate + Diphosphate <=> Xanthine + 5-Phospho-alpha-D-ribose 1-diphosphate (R02142, EC 2.4.2.8). Catalysed by hypoxanthine phosphoribosyltransferase: PK28_05810.
Xanthosine 5'-phosphate => Xanthosine. Xanthosine 5'-phosphate + H2O <=> Xanthosine + Orthophosphate (R02719, EC 3.1.3.5). Catalysed by 5'-nucleotidase: PK28_14155.
Xanthosine <=> Xanthine. Xanthosine + Orthophosphate <=> Xanthine + alpha-D-Ribose 1-phosphate (R02297, EC 2.4.2.1). Catalysed by purine-nucleoside phosphorylase: PK28_06610.
UTP => UMP. UTP + H2O <=> UMP + Diphosphate (R00662, EC 3.6.1.-). Catalysed by nucleoside triphosphate pyrophosphatase: PK28_10330.
CTP => CMP. CTP + H2O <=> CMP + Diphosphate (R00515, EC 3.6.1.-). Catalysed by nucleoside triphosphate pyrophosphatase: PK28_10330.
XTP => Xanthosine 5'-phosphate. XTP + H2O <=> Xanthosine 5'-phosphate + Diphosphate (R02720, EC 3.6.1.66). Catalysed by XTP/dITP diphosphohydrolase: PK28_14905.
dIDP <=> dITP. ATP + dIDP <=> ADP + dITP (R03530, EC 2.7.4.6). Catalysed by nucleoside-diphosphate kinase: PK28_04420.
dITP => 2'-Deoxyinosine 5'-phosphate. dITP + H2O <=> 2'-Deoxyinosine 5'-phosphate + Diphosphate (R03531, EC 3.6.1.66). Catalysed by XTP/dITP diphosphohydrolase: PK28_14905.
2'-Deoxyinosine 5'-phosphate => Deoxyinosine. 2'-Deoxyinosine 5'-phosphate + H2O <=> Deoxyinosine + Orthophosphate (R12958, EC 3.1.3.5). Catalysed by 5'-nucleotidase: PK28_14155.
Deoxyinosine <=> Hypoxanthine. Deoxyinosine + Orthophosphate <=> Hypoxanthine + 2-Deoxy-D-ribose 1-phosphate (R02748, EC 2.4.2.1). Catalysed by purine-nucleoside phosphorylase: PK28_06610.
IDP <=> ITP. ATP + IDP <=> ADP + ITP (R00722, EC 2.7.4.6). Catalysed by nucleoside-diphosphate kinase: PK28_04420.
dAMP <=> dADP. ATP + dAMP <=> ADP + dADP (R01547, EC 2.7.4.3). Catalysed by adenylate kinase: PK28_05815.
dAMP => Deoxyadenosine. dAMP + H2O <=> Deoxyadenosine + Orthophosphate (R02088, EC 3.1.3.5). Catalysed by 5'-nucleotidase: PK28_14155.
Deoxyadenosine => dAMP. ATP + Deoxyadenosine <=> ADP + dAMP (R02089, EC 2.7.1.76). Catalysed by deoxyadenosine/deoxycytidine kinase: PK28_06295.
Deoxyadenosine <=> Adenine. Deoxyadenosine + Orthophosphate <=> Adenine + 2-Deoxy-D-ribose 1-phosphate (R02557, EC 2.4.2.1). Catalysed by purine-nucleoside phosphorylase: PK28_06610.

Modules complete in this genome:
Adenine ribonucleotide biosynthesis, IMP => ADP,ATP (M00049)
Guanine ribonucleotide biosynthesis, IMP => GDP,GTP (M00050)
Pyrimidine ribonucleotide biosynthesis, UMP => UDP/UTP,CDP/CTP (M00052)
Deoxyribonucleotide biosynthesis, ADP/GDP/CDP/UDP => dATP/dGTP/dCTP/dUTP (M00053)
